Phosphatidylcholine Biosynthesis PC(18:1(9Z)/20:2(11Z,14Z)) (SMP0014433, PW015304)

Organism: Homo sapiens
Category: Metabolite Pathway / Metabolic

Summary:
Phosphatidylcholines (PC) are a class of phospholipids that incorporate a phosphocholine headgroup into a diacylglycerol backbone. They are the most abundant phospholipid in eukaryotic cell membranes and has both structural and signalling roles. In eukaryotes, there exist two phosphatidylcholine biosynthesis pathways: the Kennedy pathway and the methylation pathway. The Kennedy pathway begins with the direct phosphorylation of free choline into phosphocholine followed by conversion into CDP-choline and subsequently phosphatidylcholine. It is the major synthesis route in animals. The methylation pathway involves the 3 successive methylations of phosphatidylethanolamine to form phosphatidylcholine. The first reaction of the Kennedy pathway involves the cytosol-localized enzyme choline/ethanolamine kinase catalyzing the conversion of choline into phosphocholine. Second, choline-phosphate cytidylyltransferase, localized to the endoplasmic reticulum membrane, catalyzes the conversion of phosphocholine to CDP-choline. Last, choline/ethanolaminephosphotransferase catalyzes phosphatidylcholine biosynthesis from CDP-choline. It requires either magnesium or manganese ions as cofactors. A parallel Kennedy pathway forms phosphatidylethanolamine from ethanolamine - the only difference being a different enzyme, ethanolamine-phosphate cytidylyltransferase, catalyzing the second step. Phosphatidylethanolamine is also synthesized from phosphatidylserine in the mitochondrial membrane by phosphatidylserine decarboxylase. Phosphatidylethanolamine funnels into the methylation pathway in which phosphatidylethanolamine N-methyltransferase (PEMT) then catalyzes three sequential N-methylation steps to convert phosphatidylethanolamine to phosphatidylcholine. PEMT uses S-adenosyl-L-methionine as a methyl donor.

Proteins:
Phosphatidylethanolamine N-methyltransferase (PEMT, Q9UBM1); Phosphatidylserine decarboxylase proenzyme (PISD, Q9UG56); Ethanolamine-phosphate cytidylyltransferase (PCYT2, Q99447); Choline/ethanolaminephosphotransferase 1 (CEPT1, Q9Y6K0); Choline kinase alpha (CHKA, P35790); Choline-phosphate cytidylyltransferase A (PCYT1A, P49585)

Metabolites:
Adenosine diphosphate; Adenosine triphosphate; CDP-Choline; CDP-Ethanolamine; Carbon dioxide; Choline; Cytidine monophosphate; Cytidine triphosphate; DG(18:1(9Z)/20:2(11Z,14Z)/0:0); Ethanolamine; Hydrogen Ion; O-Phosphoethanolamine; PC(18:1(9Z)/20:2(11Z,14Z)); PE(18:1(9Z)/20:2(11Z,14Z)); PE-NMe(18:1(9Z)/20:2(11Z,14Z)); PE-NMe2(18:1(9Z)/20:2(11Z,14Z)); PS(18:1(9Z)/20:2(11Z,14Z)); Phosphorylcholine; Pyrophosphate; S-Adenosylhomocysteine; S-Adenosylmethionine

Reactions:
1. Ethanolamine + Adenosine triphosphate => Adenosine diphosphate + Hydrogen Ion + O-Phosphoethanolamine; enzyme: Choline kinase alpha (CHKA); EC 2.7.1.82
2. Cytidine triphosphate + O-Phosphoethanolamine => CDP-Ethanolamine + Pyrophosphate; enzyme: Ethanolamine-phosphate cytidylyltransferase (PCYT2); EC 2.7.7.14
3. CDP-Ethanolamine + DG(18:1(9Z)/20:2(11Z,14Z)/0:0) => Cytidine monophosphate + PE(18:1(9Z)/20:2(11Z,14Z)); enzyme: Choline/ethanolaminephosphotransferase 1 (CEPT1)
4. PE(18:1(9Z)/20:2(11Z,14Z)) + S-Adenosylmethionine => PE-NMe(18:1(9Z)/20:2(11Z,14Z)) + S-Adenosylhomocysteine; enzyme: Phosphatidylethanolamine N-methyltransferase (PEMT)
5. PE-NMe(18:1(9Z)/20:2(11Z,14Z)) + S-Adenosylmethionine => S-Adenosylhomocysteine + PE-NMe2(18:1(9Z)/20:2(11Z,14Z)); enzyme: Phosphatidylethanolamine N-methyltransferase (PEMT); EC 2.1.1.71
6. PE-NMe2(18:1(9Z)/20:2(11Z,14Z)) + S-Adenosylmethionine => S-Adenosylhomocysteine + PC(18:1(9Z)/20:2(11Z,14Z)); enzyme: Phosphatidylethanolamine N-methyltransferase (PEMT); EC 2.1.1.71
7. Choline + Adenosine triphosphate => Adenosine diphosphate + Phosphorylcholine; enzyme: Choline kinase alpha (CHKA)
8. Cytidine triphosphate + Phosphorylcholine => CDP-Choline + Pyrophosphate; enzyme: Choline-phosphate cytidylyltransferase A (PCYT1A); EC 2.7.7.15
9. DG(18:1(9Z)/20:2(11Z,14Z)/0:0) + CDP-Choline => Cytidine monophosphate + PC(18:1(9Z)/20:2(11Z,14Z)) + Hydrogen Ion; enzyme: Choline/ethanolaminephosphotransferase 1 (CEPT1)
10. PS(18:1(9Z)/20:2(11Z,14Z)) => PE(18:1(9Z)/20:2(11Z,14Z)) + Carbon dioxide; enzyme: Phosphatidylserine decarboxylase proenzyme (PISD)

References:
PMID 19915674, PMID 22791820, PMID 10893425, PMID 24387990, PMID 24387991, PMID 7918629, PMID 9083101, PMID 14702039